AGORA2 Escherichia coli KTE148: Nucleotide salvage pathway
Organism: Escherichia coli KTE148
4 reactions and 6 genes.

1. Adenine Phosphoribosyltransferase, EC 2.4.2.7, 2.4.2.8
   Adenine + 5-Phospho-alpha-D-ribose 1-diphosphate => AMP + Diphosphate  (cytosol)
   Genes: WP_000127356.1 or WK7_RS21750

2. Guanine Phosphoribosyltransferase, EC 2.4.2.22, 2.4.2.7, 2.4.2.8
   Guanine + 5-Phospho-alpha-D-ribose 1-diphosphate => GMP + Diphosphate  (cytosol)
   Genes: WK7_RS23210 or WK7_RS22660

3. Hypoxanthine Phosphoribosyltransferase (Hypoxanthine), EC 2.4.2.8
   Hypoxanthine + 5-Phospho-alpha-D-ribose 1-diphosphate => IMP + Diphosphate  (cytosol)
   Genes: WK7_RS23210

4. uracil phosphoribosyltransferase, EC 2.4.2.9
   5-Phospho-alpha-D-ribose 1-diphosphate + uracil => Diphosphate + UMP  (cytosol)
   Genes: unknown gene and (WK7_RS11335 or WP_001295473.1)